One subsystem of Lactobacillus gasseri strain AL3 (Tjmoutinho/Lactobacillus), a genome-scale metabolic model of Lactobacillus gasseri: 6 reactions and 2 genes.
The model file names no subsystems; reactions are grouped by the subsystem or pathway that their identifiers have in BiGG, VMH, KEGG or MetaCyc, so a group may be only a fragment of its pathway.

1. GTP 8,9-hydrolase, EC 3.5.4.16
   H2O + GTP => Formamidopyrimidine nucleoside triphosphate  (cytosol)
   Genes: 1596__SBML_DOT3SBML_DOT__peg_._1012

2. formamidopyrimidine nucleoside triphosphate amidohydrolase, EC 3.5.4.16
   H2O + Formamidopyrimidine nucleoside triphosphate <=> Formate + H+ + 2,5-Diaminopyrimidine nucleoside triphosphate  (cytosol)
   Genes: 1596__SBML_DOT3SBML_DOT__peg_._1012

3. 2,5-Diaminopyrimidine nucleoside triphosphate mutase, EC 3.5.4.16
   2,5-Diaminopyrimidine nucleoside triphosphate <=> 2,5-Diamino-6-(5'-triphosphoryl-3',4'-trihydroxy-2'-oxopentyl)- amino-4-oxopyrimidine  (cytosol)
   Genes: 1596__SBML_DOT3SBML_DOT__peg_._1012

4. 2-Amino-4-hydroxy-6-(erythro-1,2,3-trihydroxypropyl) dihydropteridine triphosphate hydrolase, EC 3.5.4.16
   2,5-Diamino-6-(5'-triphosphoryl-3',4'-trihydroxy-2'-oxopentyl)- amino-4-oxopyrimidine => H2O + 7,8-Dihydroneopterin 3'-triphosphate  (cytosol)
   Genes: 1596__SBML_DOT3SBML_DOT__peg_._1012

5. 7,8-dihydropteroate:L-glutamate ligase (ADP-forming), EC 6.3.2.12, 6.3.2.17
   ATP + L-Glutamate + Dihydropteroate => ADP + Phosphate + H+ + Dihydrofolate  (cytosol)
   Genes: 1596__SBML_DOT3SBML_DOT__peg_._328 and 1596__SBML_DOT3SBML_DOT__peg_._328

6. Tetrahydrofolate:L-glutamate gamma-ligase (ADP-forming), EC 6.3.2.17
   ATP + L-Glutamate + Tetrahydrofolate => ADP + Phosphate + H+ + THF-L-glutamate  (cytosol)
   Genes: 1596__SBML_DOT3SBML_DOT__peg_._328 and 1596__SBML_DOT3SBML_DOT__peg_._328

Subsystem: Folate biosynthesis